Eicosanoid metabolism in Homo sapiens
Subsystem of LIHC (SysBioChalmers/EnzymeConstrained_humanModels), a genome-scale metabolic model of Homo sapiens. It holds 16 reactions and 33 genes.

1. HMR_8546
   (13E)-11alpha-hydroxy-9,15-dioxoprost-13-enoate + H+ + NADPH <=> NADP+ + prostaglandin E1  (cytosol)
   Genes: DHRS4 or CBR1 or CBR3 or ENSG00000284807

2. HMR_8548, EC 2.3.2.2
   H2O + leukotriene C4 <=> glutamate + LTD4  (endoplasmic reticulum)
   Genes: GGT5 or GGT1 or GGTLC2 or GGT7 or ENSG00000133475 or GGTLC1 or GGT6

3. HMR_8556, EC 1.14.14.1
   arachidonate + H+ + NADPH + O2 => 10-HETE + H2O + NADP+  (endoplasmic reticulum)
   Genes: CYP4F12

4. HMR_8557, EC 1.14.99.1
   arachidonate + H+ + NADPH + 2 O2 => H2O + NADP+ + prostaglandin H2  (cytosol)
   Genes: PTGS2 or PTGS1

5. HMR_8558, EC 1.14.99.1
   arachidonate + H+ + NADPH + 2 O2 => H2O + NADP+ + prostaglandin H2  (endoplasmic reticulum)
   Genes: PTGS2 or PTGS1

6. HMR_8559, EC 5.3.99.2
   prostaglandin D2 <=> prostaglandin H2  (endoplasmic reticulum)
   Genes: PTGDS or HPGDS

7. HMR_8560, EC 5.3.99.3
   prostaglandin E2 <=> prostaglandin H2  (endoplasmic reticulum)
   Genes: PTGES3 or PTGES2 or PTGES

8. Long-Chain-Fatty-Acid- Coenzyme A Ligase, EC 6.2.1.3
   6,7-dihydro-5-oxo-12-epi-LTB4 + ATP + CoA <=> 5-oxo-12(R)-hydroxy-eicosa-(8E,10E,14Z)-trienoyl-CoA + AMP + PPi  (mitochondria)
   Genes: ACSL4 or ACSL3 or ACSL1 or ACSL6 or ACSL5
   Evidence: PMID 9784915

9. Long-Chain-Fatty-Acid- Coenzyme A Ligase, EC 6.2.1.3
   6,7-dihydro-5-oxo-12-epi-LTB4 + ATP + CoA <=> 5-oxo-12(R)-hydroxy-eicosa-(8E,10E,14Z)-trienoyl-CoA + AMP + PPi  (endoplasmic reticulum)
   Genes: ACSL4 or ACSL3 or SLC27A2 or ACSL1 or ACSL6 or ACSL5
   Evidence: PMID 9784915

10. Long-Chain-Fatty-Acid- Coenzyme A Ligase, EC 6.2.1.3
   6,7-dihydro-5-oxo-12-epi-LTB4 + ATP + CoA <=> 5-oxo-12(R)-hydroxy-eicosa-(8E,10E,14Z)-trienoyl-CoA + AMP + PPi  (peroxisome)
   Genes: ACSL4 or ACSL3 or SLC27A2 or ACSL1 or ACSL6 or ACSL5
   Evidence: PMID 9784915

11. Leukotriene-B4 20-Monooxygenase, EC 1.14.13.30
   H+ + NADPH + O2 + 10,11-dihydro-12-epi-LTB4 => 20-OH-10,11-dihydro-LTB4 + H2O + NADP+  (endoplasmic reticulum)
   Genes: CYP4F22 or CYP4F2 or CYP4F3
   Evidence: PMID 8244977, 9862787

12. Long-Chain-Fatty-Acid- Coenzyme A Ligase, EC 6.2.1.3
   10,11-dihydro-12-epi-LTB4 + ATP + CoA <=> 10,11-dihydro-LTB4-CoA + AMP + PPi  (mitochondria)
   Genes: ACSL4 or ACSL3 or ACSL1 or ACSL6 or ACSL5
   Evidence: PMID 9784915

13. Long-Chain-Fatty-Acid- Coenzyme A Ligase, EC 6.2.1.3
   ATP + CoA + 10,11-dihydro-12-epi-LTB4 <=> 10,11-dihydro-LTB4-CoA + AMP + PPi  (endoplasmic reticulum)
   Genes: ACSL4 or ACSL3 or SLC27A2 or ACSL1 or ACSL6 or ACSL5
   Evidence: PMID 9784915

14. Long-Chain-Fatty-Acid- Coenzyme A Ligase, EC 6.2.1.3
   10,11-dihydro-12-epi-LTB4 + ATP + CoA <=> 10,11-dihydro-LTB4-CoA + AMP + PPi  (peroxisome)
   Genes: ACSL4 or ACSL3 or SLC27A2 or ACSL1 or ACSL6 or ACSL5
   Evidence: PMID 9784915

15. Acyl Coenzyme A Oxidase, EC 1.3.3.6
   O2 + omega-COOH-dinor-LTE4-CoA => 18-COOH-(16E)-dinor-LTE5-CoA + H2O2  (peroxisome)
   Genes: ACAA1 or ACOX3 or ACOX1 or ACOX2
   Evidence: PMID 12054595

16. Formation of 15-Keto-Prostaglandin F2A, EC 1.1.1.141, 1.1.1.196
   NAD+ + prostaglandin F2alpha <=> H+ + NADH + 15-Keto-Prostaglandin F2A  (cytosol)
   Genes: HPGD
   Evidence: PMID 21962087

Genes: DHRS4, CBR1, CBR3, ENSG00000284807, GGT5, GGT1, GGTLC2, GGT7, ENSG00000133475, GGTLC1, GGT6, CYP4F12, PTGS2, PTGS1, PTGDS, HPGDS, PTGES3, PTGES2, PTGES, ACSL4, ACSL3, ACSL1, ACSL6, ACSL5, SLC27A2, CYP4F22, CYP4F2, CYP4F3, ACAA1, ACOX3, ACOX1, ACOX2, HPGD